One subsystem of 487514.18 (emmamglass/ProbioticsAndWomensHealth), a genome-scale metabolic model of Mycobacterium kyorinense: 14 reactions and 19 genes.
The model file names no subsystems; reactions are grouped by the subsystem or pathway that their identifiers have in BiGG, VMH, KEGG or MetaCyc, so a group may be only a fragment of its pathway.
Gene identifiers with a prefix, such as sru:SRU_0372, appear to be sequence matches in KEGG and can belong to other species.

1. chitobiose N-acetylglucosaminohydrolase, EC 3.2.1.52
   Chitobiose + H2O <-> 2 N-Acetyl-beta-D-glucosamine  (cytosol)
   Genes: sru:SRU_0372 or rbar:AWN76_000305 or bpro:PMF13cell1_00180 or aaxa:NCTC10138_00181 or pth:PTH_2281 or mnv:MNVI_19990 or rmr:Rmar_0925

2. rxn07474, EC 2.6.1.87, 2.6.1.92
   UDP-L-Ara4O + L-Glutamate <-> UDP-L-Ara4N + 2-Oxoglutarate  (cytosol)
   Genes: arg:QT11_C0001G0506

3. CDP-4-dehydro-3,6-dideoxy-D-glucose:NAD+ 3-oxydoreductase, EC 1.17.1.1
   CDP-4-dehydro-3,6-dideoxy-D-glucose + H2O + NAD <-> CDP-4-dehydro-6-deoxy-D-glucose + NADH + H+  (cytosol)
   Genes: ais:BUW96_08720 or adn:Alide_3615 or afi:Acife_2067

4. CDP-4-dehydro-3,6-dideoxy-D-glucose:NADP+ 3-oxydoreductase, EC 1.17.1.1
   H2O + NADP + CDP-4-dehydro-3,6-dideoxy-D-glucose <-> NADPH + H+ + CDP-4-dehydro-6-deoxy-D-glucose  (cytosol)
   Genes: ais:BUW96_08720 or adn:Alide_3615 or afi:Acife_2067

5. N-Acetylmuramate 6-Phosphate Hydro-Lyase (N-Acetyl-D-Glucosamine 6-Phosphate Forming), EC 4.2.1.126
   2-acetamido-3-O-[(1R)-1-carboxylatoethyl]-2-deoxy-6-O-phosphonato-beta-D-glucopyranose + H2O <-> D-Lactate + N-Acetyl-D-glucosamine 6-phosphate  (cytosol)
   Genes: mnv:MNVI_23850

6. N-Acetyl-D-glucosamine-6-phosphate amidohydrolase, EC 3.5.1.25
   N-Acetyl-D-glucosamine 6-phosphate + H2O <-> Acetate + D-Glucosamine phosphate  (cytosol)
   Genes: phw:G7075_16130 or mmal:CKJ54_19940

7. Phosphoglucosamine Mutase, EC 5.4.2.10
   D-Glucosamine phosphate <-> D-Glucosamine1-phosphate  (cytosol)
   Genes: mnv:MNVI_26380

8. Glucosamine-1-Phosphate N-Acetyltransferase, EC 2.3.1.157
   D-Glucosamine1-phosphate + Acetyl-CoA -> CoA + H+ + N-Acetyl-D-glucosamine1-phosphate  (cytosol)
   Genes: mnv:MNVI_06900

9. Udp-N-Acetylglucosamine Diphosphorylase, EC 2.7.7.23
   N-Acetyl-D-glucosamine1-phosphate + UTP <-> PPi + UDP-N-acetylglucosamine  (cytosol)
   Genes: mnv:MNVI_06900

10. Phosphoenolpyruvate:Udp-N-Acetyl-D-Glucosamine 1-Carboxyvinyl-Transferase, EC 2.5.1.7
   UDP-N-acetylglucosamine + Phosphoenolpyruvate -> UDP-N-acetylglucosamine enolpyruvate + Phosphate  (cytosol)
   Genes: mkn:MKAN_06315

11. UDP-N-acetylmuramate:NADP+ oxidoreductase, EC 1.1.1.158, 1.3.1.98
   NADP + UDP-MurNAc <-> NADPH + H+ + UDP-N-acetylglucosamine enolpyruvate  (cytosol)
   Genes: mnv:MNVI_22880

12. UDP-N-acetylmuramate:NADP+ oxidoreductase, EC 1.1.1.158, 1.3.1.98
   UDP-MurNAc + NAD <-> NADH + H+ + UDP-N-acetylglucosamine enolpyruvate  (cytosol)
   Genes: mnv:MNVI_22880

13. UDP-N-acetyl-D-glucosamine 2-epimerase, EC 5.1.3.14
   UDP-N-acetylglucosamine <-> UDP-N-acetyl-D-mannosamine  (cytosol)

14. UDP-N-acetyl-D-mannosamine:NAD+ 1-oxidoreductase, EC 1.1.1.-, 1.1.1.336
   UDP-N-acetyl-D-mannosamine + H2O + 2 NAD <-> UDP-N-acetyl-D-mannosaminouronate + 2 NADH + 3 H+  (cytosol)
   Genes: metc:MTCT_0750

Genes: phw:G7075_16130, mmal:CKJ54_19940, sru:SRU_0372, rbar:AWN76_000305, bpro:PMF13cell1_00180, aaxa:NCTC10138_00181, pth:PTH_2281, mnv:MNVI_19990, rmr:Rmar_0925, mnv:MNVI_06900, arg:QT11_C0001G0506, mnv:MNVI_26380, ais:BUW96_08720, adn:Alide_3615, afi:Acife_2067, metc:MTCT_0750, mkn:MKAN_06315, mnv:MNVI_23850, mnv:MNVI_22880

Subsystem: Amino sugar and nucleotide sugar metabolism